TCA cycle in an organism or community that the file does not name
Subsystem of 790 (emmaatlls/git_repository_emma), a genome-scale metabolic model of an organism or community that the file does not name. It holds 3 reactions and 8 genes.
The model file names no subsystems; reactions are grouped by the subsystem or pathway that their identifiers have in BiGG, VMH, KEGG or MetaCyc, so a group may be only a fragment of its pathway.

1. Pyruvate carboxylase, EC 6.4.1.1
   ATP + Bicarbonate + Pyruvate -> ADP + H+ + Oxaloacetate + Phosphate  (cytosol)
   Genes: COMOFD_01866 or (COMOFD_01862 and COMOFD_01864) or (COMOFD_05552 and COMOFD_05553)
   Rhea 20844, 20845; KEGG R00344; MetaNetX MNXR102391

2. Pyruvate dehydrogenase (dihydrolipoamide dehydrogenase) reversible, EC 1.8.1.4
   Dihydrolipoamide + NAD+ -> H+ + Lipoamide + NADH  (cytosol)
   Genes: COMOFD_01010 or COMOFD_05585
   Rhea 33059, 33060; KEGG R01698; MetaNetX MNXR100066

3. Oxoglutarate dehydrogenase (lipoamide), EC 1.2.4.2
   2-Oxoglutarate + H+ + Lipoamide <-> CO2 + S Succinyldihydrolipoamide  (cytosol)
   Genes: COMOFD_01008
   MetaNetX MNXR95657